Cardiolipin Biosynthesis CL(i-12:0/a-13:0/a-13:0/a-15:0) (SMP0049466, PW050374)

Organism: Homo sapiens
Category: Disease

Summary:
Cardiolipin (CL) is an important component of the inner mitochondrial membrane where it constitutes about 20% of the total lipid composition. It is essential for the optimal function of numerous enzymes that are involved in mitochondrial energy metabolism. (Wikipedia) Cardiolipin biosynthesis occurs mainly in the mitochondria, but there also exists an alternative synthesis route for CDP-diacylglycerol that takes place in the endoplasmic reticulum. This second route may supplement this pathway. All membrane-localized enzymes are coloured dark green in the image. First, dihydroxyacetone phosphate (or glycerone phosphate) from glycolysis is used by the cytosolic enzyme glycerol-3-phosphate dehydrogenase [NAD(+)] to synthesize sn-glycerol 3-phosphate. Second, the mitochondrial outer membrane enzyme glycerol-3-phosphate acyltransferase esterifies an acyl-group to the sn-1 position of sn-glycerol 3-phosphate to form 1-acyl-sn-glycerol 3-phosphate (lysophosphatidic acid or LPA). Third, the enzyme 1-acyl-sn-glycerol-3-phosphate acyltransferase converts LPA into phosphatidic acid (PA or 1,2-diacyl-sn-glycerol 3-phosphate) by esterifying an acyl-group to the sn-2 position of the glycerol backbone. PA is then transferred to the inner mitochondrial membrane to continue cardiolipin synthesis. Fourth, magnesium-dependent phosphatidate cytidylyltransferase catalyzes the conversion of PA into CDP-diacylglycerol. Fifth, CDP-diacylglycerol--glycerol-3-phosphate 3-phosphatidyltransferase synthesizes phosphatidylglycerophosphate (PGP). Sixth, phosphatidylglycerophosphatase and protein-tyrosine phosphatase dephosphorylates PGP to form phosphatidylglycerol (PG). Last, cardiolipin synthase catalyzes the synthesis of cardiolipin by transferring a phosphatidyl group from a second CDP-diacylglycerol to PG. It requires a divalent metal cation cofactor. Newly synthesized cardiolipins undergo remodeling, a process carried out by the enzyme tafazzin. A mutated tafazzin gene disrupts this post-synthetic remodeling and causes Barth syndrome (BTHS), an X-linked human disease (PMID: 16973164). BTHS patients seem to lack acyl specificity and consequently, many potential cardiolipin species can exist (PMID: 16226238).

Proteins:
Phosphatidate cytidylyltransferase 2 (CDS2, O95674); Cardiolipin synthase (CRLS1, Q9UJA2); CDP-diacylglycerol--glycerol-3-phosphate 3-phosphatidyltransferase, mitochondrial (PGS1, Q32NB8); Glycerol-3-phosphate acyltransferase 1, mitochondrial (GPAM, Q9HCL2); Glycerol-3-phosphate dehydrogenase [NAD(+)], cytoplasmic (GPD1, P21695); Phosphatidylglycerophosphatase and protein-tyrosine phosphatase 1 (PTPMT1, Q8WUK0); 1-acyl-sn-glycerol-3-phosphate acyltransferase epsilon (AGPAT5, Q9NUQ2)

Metabolites:
Anteisotridecanoyl-CoA; CDP-DG(a-13:0/a-15:0); CDP-DG(i-12:0/a-13:0); CL(i-12:0/a-13:0/a-13:0/a-15:0); Coenzyme A; Cytidine monophosphate; Cytidine triphosphate; Dihydroxyacetone phosphate; Glycerol 3-phosphate; Hydrogen Ion; Isododecanoyl-CoA; LPA(i-12:0/0:0); NAD; NADH; PA(i-12:0/a-13:0); PG(i-12:0/a-13:0); PGP(i-12:0/a-13:0); Phosphate; Pyrophosphate; Water

Steps:
1. NADH + Dihydroxyacetone phosphate + Hydrogen Ion => NAD + Glycerol 3-phosphate; catalyst: Glycerol-3-phosphate dehydrogenase [NAD(+)], cytoplasmic (GPD1)
2. Isododecanoyl-CoA + Glycerol 3-phosphate => Coenzyme A + LPA(i-12:0/0:0); catalyst: Glycerol-3-phosphate acyltransferase 1, mitochondrial (GPAM)
3. LPA(i-12:0/0:0) + Anteisotridecanoyl-CoA => Coenzyme A + PA(i-12:0/a-13:0); catalyst: 1-acyl-sn-glycerol-3-phosphate acyltransferase epsilon (AGPAT5)
4. Cytidine triphosphate + PA(i-12:0/a-13:0) => CDP-DG(i-12:0/a-13:0) + Pyrophosphate; catalyst: Phosphatidate cytidylyltransferase 2 (CDS2); EC 2.7.7.41
5. CDP-DG(i-12:0/a-13:0) + Glycerol 3-phosphate => Cytidine monophosphate + PGP(i-12:0/a-13:0); catalyst: CDP-diacylglycerol--glycerol-3-phosphate 3-phosphatidyltransferase, mitochondrial (PGS1); EC 2.7.8.5
6. Water + PGP(i-12:0/a-13:0) => PG(i-12:0/a-13:0) + Phosphate; catalyst: Phosphatidylglycerophosphatase and protein-tyrosine phosphatase 1 (PTPMT1)
7. CDP-DG(a-13:0/a-15:0) + PG(i-12:0/a-13:0) => Cytidine monophosphate + CL(i-12:0/a-13:0/a-13:0/a-15:0); catalyst: Cardiolipin synthase (CRLS1)

Linked pathways:
Glycolysis via Dihydroxyacetone phosphate

References:
PMID 16678169, PMID 21173190, PMID 22409430, PMID 18238778, PMID 16460752, PMID 24549054, PMID 7772607, PMID 14702039, PMID 17974005